One subsystem of Paracoccus_MinimalMedia_sMMO (Riemer1818/cattlelyst_models_2021), a genome-scale metabolic model of Paracoccus denitrificans: 3 reactions and 5 genes.
The model file names no subsystems; reactions are grouped by the subsystem or pathway that their identifiers have in BiGG, VMH, KEGG or MetaCyc, so a group may be only a fragment of its pathway.

1. 4-hydroxy-5-phenyltetrahydro-1,3-oxazin-2-one:NAD+ oxidoreductase, EC 1.1.1.1
   NAD + 4-Hydroxy-5-phenyltetrahydro-1,3-oxazin-2-one ⇌ NADH + H+ + 5-Phenyl-1,3-oxazinane-2,4-dione  (cytosol_0)
   Genes: fig|266.10.peg.3019 or fig|266.10.peg.2967 or fig|266.10.peg.5147 or fig|266.10.peg.3258 or fig|266.10.peg.158

2. alcophosphamide:NAD+ oxidoreductase, EC 1.1.1.1
   NADH + H+ + Aldophosphamide ⇌ NAD + Alcophosphamide  (cytosol_0)
   Genes: fig|266.10.peg.3258 or fig|266.10.peg.5147 or fig|266.10.peg.158 or fig|266.10.peg.3019 or fig|266.10.peg.2967

3. 2-phenyl-1,3-propanediol monocarbamate:NAD+ oxidoreductase, EC 1.1.1.1
   NAD + 2-Phenyl-1,3-propanediol monocarbamate ⇌ NADH + H+ + 3-Carbamoyl-2-phenylpropionaldehyde  (cytosol_0)
   Genes: fig|266.10.peg.3019 or fig|266.10.peg.2967 or fig|266.10.peg.5147 or fig|266.10.peg.3258 or fig|266.10.peg.158

Genes: fig|266.10.peg.3019, fig|266.10.peg.2967, fig|266.10.peg.5147, fig|266.10.peg.3258, fig|266.10.peg.158

Subsystem: Drug metabolism - cytochrome P450